Cardiolipin Biosynthesis CL(15:0/15:0/18:0/18:3(9Z,12Z,15Z)) (SMP0097707, PW098730)

Organism: Drosophila melanogaster
Category: Metabolite Pathway / Metabolic

Description
Cardiolipin (CL) is an important component of the inner mitochondrial membrane where it constitutes about 20% of the total lipid composition. It is essential for the optimal function of numerous enzymes that are involved in mitochondrial energy metabolism (Wikipedia). Cardiolipin biosynthesis occurs mainly in the mitochondria, but there also exists an alternative synthesis route for CDP-diacylglycerol that takes place in the endoplasmic reticulum. This second route may supplement this pathway. All membrane-localized enzymes are coloured dark green in the image. First, dihydroxyacetone phosphate (or glycerone phosphate) from glycolysis is used by the cytosolic enzyme glycerol-3-phosphate dehydrogenase [NAD(+)] to synthesize sn-glycerol 3-phosphate. Second, the mitochondrial outer membrane enzyme glycerol-3-phosphate acyltransferase esterifies an acyl-group to the sn-1 position of sn-glycerol 3-phosphate to form 1-acyl-sn-glycerol 3-phosphate (lysophosphatidic acid or LPA). Third, the enzyme 1-acyl-sn-glycerol-3-phosphate acyltransferase converts LPA into phosphatidic acid (PA or 1,2-diacyl-sn-glycerol 3-phosphate) by esterifying an acyl-group to the sn-2 position of the glycerol backbone. PA is then transferred to the inner mitochondrial membrane to continue cardiolipin synthesis. Fourth, magnesium-dependent phosphatidate cytidylyltransferase catalyzes the conversion of PA into CDP-diacylglycerol. Fifth, CDP-diacylglycerol--glycerol-3-phosphate 3-phosphatidyltransferase synthesizes phosphatidylglycerophosphate (PGP). Sixth, phosphatidylglycerophosphatase and protein-tyrosine phosphatase dephosphorylates PGP to form phosphatidylglycerol (PG). Last, cardiolipin synthase catalyzes the synthesis of cardiolipin by transferring a phosphatidyl group from a second CDP-diacylglycerol to PG. It requires a divalent metal cation cofactor.

Proteins
Phosphatidate cytidylyltransferase (CdsA-RA, B6IDT4); BcDNA.GH07066 (mino, Q9Y137); 1-acyl-sn-glycerol-3-phosphate acyltransferase (Agpat1, Q9VYJ4); Glycerol-3-phosphate dehydrogenase [NAD(+)], cytoplasmic (Gpdh, Q9VML0); CDP-diacylglycerol--glycerol-3-phosphate 3-phosphatidyltransferase (PL D, Q9VE36); Phosphatidylglycerophosphatase and protein-tyrosine phosphatase 1 (PTPMT1, Q9VCI6); Probable cardiolipin synthase (CMP-forming) (CLS, Q9VBN4)

Metabolites
CDP-DG(15:0/15:0); CDP-DG(18:0/18:3(9Z,12Z,15Z)); CL(15:0/15:0/18:0/18:3(9Z,12Z,15Z)); Coenzyme A; Cytidine monophosphate; Cytidine triphosphate; Dihydroxyacetone phosphate; Glycerol 3-phosphate; Hydrogen Ion; LPA(15:0/0:0); NAD; NADH; PA(15:0/15:0); PG(15:0/15:0); PGP(15:0/15:0); Pentadecanoyl-CoA; Phosphate; Pyrophosphate; Water

Steps
1. NADH + Dihydroxyacetone phosphate + Hydrogen Ion => NAD + Glycerol 3-phosphate; catalyst: Glycerol-3-phosphate dehydrogenase [NAD(+)], cytoplasmic (Gpdh)
2. Pentadecanoyl-CoA + Glycerol 3-phosphate => Coenzyme A + LPA(15:0/0:0); catalyst: BcDNA.GH07066 (mino)
3. Pentadecanoyl-CoA + LPA(15:0/0:0) => Coenzyme A + PA(15:0/15:0); catalyst: 1-acyl-sn-glycerol-3-phosphate acyltransferase (Agpat1)
4. Transport: PA(15:0/15:0) [Mitochondrial Outer Membrane] => PA(15:0/15:0) [Mitochondrial Inner Membrane]
5. Cytidine triphosphate + PA(15:0/15:0) => CDP-DG(15:0/15:0) + Pyrophosphate; catalyst: Phosphatidate cytidylyltransferase (CdsA-RA); EC 2.7.7.41
6. CDP-DG(15:0/15:0) + Glycerol 3-phosphate => Cytidine monophosphate + PGP(15:0/15:0); catalyst: CDP-diacylglycerol--glycerol-3-phosphate 3-phosphatidyltransferase (PL D); EC 2.7.8.5
7. Water + PGP(15:0/15:0) => PG(15:0/15:0) + Phosphate; catalyst: Phosphatidylglycerophosphatase and protein-tyrosine phosphatase 1 (PTPMT1)
8. CDP-DG(18:0/18:3(9Z,12Z,15Z)) + PG(15:0/15:0) => Cytidine monophosphate + CL(15:0/15:0/18:0/18:3(9Z,12Z,15Z)); catalyst: Probable cardiolipin synthase (CMP-forming) (CLS)

Linked pathways
Glycolysis via Dihydroxyacetone phosphate

References
PMID 21676256, PMID 22409430, PMID 21985965, PMID 10731132, PMID 12537568, PMID 12537572